Eicosanoid metabolism in Homo sapiens
Subsystem of blankName (saracardoso/Metabolic_Models), a genome-scale metabolic model of Homo sapiens. It holds 30 reactions and 32 genes.

reaction | equation | compartment | EC | gene rule | PMID
MAR08545 | arachidonate + O2 -> 12(R)-HPETE | cytosol | 1.13.11.- | ALOX12B | -
MAR08546 | (13E)-11alpha-hydroxy-9,15-dioxoprost-13-enoate + H+ + NADPH <-> NADP+ + prostaglandin E1 | cytosol | - | DHRS4 or CBR1 or CBR3 | -
MAR08547 | H2O + leukotriene C4 -> glycine + leukotriene F4 | cytosol | - | - | - Closed in the default model.
MAR08549 | H2O + leukotriene F4 <-> glutamate + leukotriene E4 | cytosol | - | - | -
MAR08550 | GSH + leukotriene A4 -> leukotriene C4 | endoplasmic reticulum | 4.4.1.20 | LTC4S | -
MAR08548 | H2O + leukotriene C4 <-> glutamate + LTD4 | endoplasmic reticulum | 2.3.2.2 | GGT5 or GGT1 or GGTLC2 or GGT7 or GGT2P or GGTLC1 or GGT6 | -
MAR08552 | H2O + LTD4 -> glycine + leukotriene E4 | cytosol | - | - | - Closed in the default model.
MAR08554 | arachidonate + H+ + NADPH + O2 -> 12-hydroxy-arachidonate + H2O + NADP+ | endoplasmic reticulum | 1.14.14.1 | CYP2F1 | -
MAR08555 | arachidonate + H+ + NADPH + O2 -> 18-hydroxy-arachidonate + H2O + NADP+ | endoplasmic reticulum | 1.14.14.1 | CYP4F8 | -
MAR08556 | arachidonate + H+ + NADPH + O2 -> 10-HETE + H2O + NADP+ | endoplasmic reticulum | 1.14.14.1 | CYP4F12 | -
MAR08557 | arachidonate + H+ + NADPH + 2 O2 -> H2O + NADP+ + prostaglandin H2 | cytosol | 1.14.99.1 | PTGS2 or PTGS1 | - Closed in the default model.
MAR08558 | arachidonate + H+ + NADPH + 2 O2 -> H2O + NADP+ + prostaglandin H2 | endoplasmic reticulum | 1.14.99.1 | PTGS2 or PTGS1 | - Closed in the default model.
MAR08559 | prostaglandin D2 -> prostaglandin H2 | endoplasmic reticulum | 5.3.99.2 | PTGDS or HPGDS | - Closed in the default model.
MAR08560 | prostaglandin E2 -> prostaglandin H2 | endoplasmic reticulum | 5.3.99.3 | PTGES3 or PTGES2 or PTGES | - Closed in the default model.
MAR08561 | 20-OH-LTB4 + O2 -> 20-COOH-LTB4 + H+ + H2O | endoplasmic reticulum | - | - | - Closed in the default model.
Cytochrome P450 Leukotriene B4 | 20-OH-LTB4 + NADPH + 1.5 O2 -> 20-COOH-LTB4 + 2 H2O + NADP+ | endoplasmic reticulum | - | - | 11160764, 2172735, 3001504 Closed in the default model.
RE2078M | prostaglandin E2 -> H2O + prostaglandin A2 | mitochondria | - | - | 10200320, 234423 Closed in the default model.
Long-Chain-Fatty-Acid- Coenzyme A Ligase | 6,7-dihydro-5-oxo-12-epi-LTB4 + ATP + CoA <-> 5-oxo-12(R)-hydroxy-eicosa-(8E,10E,14Z)-trienoyl-CoA + AMP + PPi | mitochondria | 6.2.1.3 | ACSL4 or ACSL3 or ACSL1 or ACSL6 or ACSL5 | 9784915
Long-Chain-Fatty-Acid- Coenzyme A Ligase | 6,7-dihydro-5-oxo-12-epi-LTB4 + ATP + CoA <-> 5-oxo-12(R)-hydroxy-eicosa-(8E,10E,14Z)-trienoyl-CoA + AMP + PPi | endoplasmic reticulum | 6.2.1.3 | ACSL4 or ACSL3 or SLC27A2 or ACSL1 or ACSL6 or ACSL5 | 9784915
Long-Chain-Fatty-Acid- Coenzyme A Ligase | 6,7-dihydro-5-oxo-12-epi-LTB4 + ATP + CoA <-> 5-oxo-12(R)-hydroxy-eicosa-(8E,10E,14Z)-trienoyl-CoA + AMP + PPi | peroxisome | 6.2.1.3 | ACSL4 or ACSL3 or SLC27A2 or ACSL1 or ACSL6 or ACSL5 | 9784915
RE3421R | prostaglandin J2 -> delta-12-prostaglandin J2 | endoplasmic reticulum | - | - | 11786541, 8521498 Closed in the default model.
Leukotriene-B4 20-Monooxygenase | 10,11-dihydro-12-epi-LTB4 + H+ + NADPH + O2 -> 20-OH-10,11-dihydro-LTB4 + H2O + NADP+ | cytosol | 1.14.13.30 | - | 8244977, 9862787
Leukotriene-B4 20-Monooxygenase | H+ + NADPH + O2 + 10,11-dihydro-12-epi-LTB4 -> 20-OH-10,11-dihydro-LTB4 + H2O + NADP+ | endoplasmic reticulum | 1.14.13.30 | CYP4F22 or CYP4F2 or CYP4F3 | 8244977, 9862787
Long-Chain-Fatty-Acid- Coenzyme A Ligase | 10,11-dihydro-12-epi-LTB4 + ATP + CoA <-> 10,11-dihydro-LTB4-CoA + AMP + PPi | mitochondria | 6.2.1.3 | ACSL4 or ACSL3 or ACSL1 or ACSL6 or ACSL5 | 9784915
Long-Chain-Fatty-Acid- Coenzyme A Ligase | ATP + CoA + 10,11-dihydro-12-epi-LTB4 <-> 10,11-dihydro-LTB4-CoA + AMP + PPi | endoplasmic reticulum | 6.2.1.3 | ACSL4 or ACSL3 or SLC27A2 or ACSL1 or ACSL6 or ACSL5 | 9784915
Long-Chain-Fatty-Acid- Coenzyme A Ligase | 10,11-dihydro-12-epi-LTB4 + ATP + CoA <-> 10,11-dihydro-LTB4-CoA + AMP + PPi | peroxisome | 6.2.1.3 | ACSL4 or ACSL3 or SLC27A2 or ACSL1 or ACSL6 or ACSL5 | 9784915
RE3452C | 3 arachidonate + 5 H+ + 5 O2- -> 3 12-peroxy-(5Z,8Z,10E,14Z)-eicosatetraenoate + 4 H2O | cytosol | - | - | 2123555
RE3490C | 15(S)-HPETE -> 15(S)-HEPE + H2O | cytosol | 3.1.2.2 | - | 11034610 Closed in the default model.
Formation of 15-Keto-Prostaglandin F2A | NAD+ + prostaglandin F2alpha <-> H+ + NADH + 15-Keto-Prostaglandin F2A | cytosol | 1.1.1.141, 1.1.1.196 | HPGD | 21962087
Formation of Thromboxane B2 | H2O + thromboxane A2 <-> thromboxane B2 | cytosol | - | - | 21962087